Pathway: Toluene degradation - Pseudomonas sp. KU43P
KEGG pathway pskp00623
Organism: Pseudomonas sp. KU43P (Prokaryotes > Bacteria > other Gammaproteobacteria > Pseudomonas)
Projected from a reference pathway through KEGG orthologs, so not all of it need apply to this organism.
Only part of this genome's gene assignments is listed here.
Class: Metabolism > Xenobiotics biodegradation and metabolism

## Reactions
- 4-Methylcatechol => 3-Methyl-cis,cis-hexadienedioate. 4-Methylcatechol + Oxygen <=> 3-Methyl-cis,cis-hexadienedioate (R05299, EC 1.13.11.1). Catalysed by catechol 1,2-dioxygenase: catA_1 (KU43P_20610), catA_2 (KU43P_26640).
- 3-Methyl-cis,cis-hexadienedioate => 4-Methylmuconolactone. 4-Methylmuconolactone <=> 3-Methyl-cis,cis-hexadienedioate (R05300, EC 5.5.1.1). Catalysed by muconate cycloisomerase: catB_1 (KU43P_20590), catB_2 (KU43P_26660).
- 3-Methyl-cis,cis-hexadienedioate <=> 3-Methylmuconolactone (R09229, EC 5.5.1.1). Catalysed by muconate cycloisomerase: catB_1, catB_2.
